# Alanine, aspartate and glutamate metabolism - Salmonella enterica subsp. enterica serovar Typhimurium D23580
KEGG pathway sev00250
Organism: Salmonella enterica subsp. enterica serovar Typhimurium D23580 (Prokaryotes > Bacteria > Enterobacteria > Salmonella)
Projected from a reference pathway through KEGG orthologs, so not all of it need apply to this organism.
Only part of this genome's gene assignments is listed here.
Class: Metabolism > Amino acid metabolism

GABA (gamma-Aminobutyrate) shunt (module M00027, partly present):
1) L-Glutamate => 4-Aminobutanoate. Reaction R00261.
2) 4-Aminobutanoate <=> Succinate semialdehyde. 4-Aminobutanoate + 2-Oxoglutarate <=> Succinate semialdehyde + L-Glutamate (R01648, EC 2.6.1.19). Catalysed by 4-aminobutyrate aminotransferase / (S)-3-amino-2-methylpropionate transaminase / 5-aminovalerate transaminase: STMMW_27591.
3) Succinate semialdehyde => Succinate. Succinate semialdehyde + NAD+ + H2O <=> Succinate + NADH + H+ (R00713, EC 1.2.1.16, 1.2.1.24). Catalysed by succinate-semialdehyde dehydrogenase / glutarate-semialdehyde dehydrogenase: STMMW_27581, STMMW_44661; succinate-semialdehyde dehydrogenase: STMMW_15241. Alternatively: Succinate semialdehyde + NADP+ + H2O <=> Succinate + NADPH + H+ (R00714, EC 1.2.1.16, 1.2.1.79). Catalysed by succinate-semialdehyde dehydrogenase / glutarate-semialdehyde dehydrogenase: STMMW_27581, STMMW_44661; succinate-semialdehyde dehydrogenase: STMMW_15241.

Further reactions:
- L-Glutamate <=> Ammonia + 2-Oxoglutarate. L-Glutamate + NAD+ + H2O <=> 2-Oxoglutarate + Ammonia + NADH + H+ (R00243, EC 1.4.1.3). Catalysed by glutamate dehydrogenase (NAD(P)+): STMMW_17871.
- L-Glutamate <=> Ammonia + 2-Oxoglutarate. L-Glutamate + NADP+ + H2O <=> 2-Oxoglutarate + Ammonia + NADPH + H+ (R00248, EC 1.4.1.13, 1.4.1.3, 1.4.1.4). Catalysed by glutamate dehydrogenase (NAD(P)+): STMMW_17871; glutamate dehydrogenase (NADP+): STMMW_13061; glutamate synthase (NADPH) large chain: STMMW_33291; glutamate synthase (NADPH) small chain: STMMW_33301.
- L-Glutamine + 2-Oxoglutarate => L-Glutamate. 2 L-Glutamate + NADP+ <=> L-Glutamine + 2-Oxoglutarate + NADPH + H+ (R00114, EC 1.4.1.13). Catalysed by glutamate synthase (NADPH) large chain: STMMW_33291; glutamate synthase (NADPH) small chain: STMMW_33301.
- L-Glutamate => L-Glutamine. ATP + L-Glutamate + Ammonia <=> ADP + Orthophosphate + L-Glutamine (R00253, EC 6.3.1.2). Catalysed by glutamine synthetase: STMMW_39711.
- L-Glutamine => Ammonia + L-Glutamate. L-Glutamine + H2O <=> L-Glutamate + Ammonia (R00256, EC 3.5.1.2, 6.3.5.5). Catalysed by glutaminase: STMMW_15251; carbamoyl-phosphate synthase large subunit: STMMW_00691; carbamoyl-phosphate synthase small subunit: STMMW_00681.
- L-Glutamine => Carbamoyl phosphate. 2 ATP + L-Glutamine + HCO3- + H2O <=> 2 ADP + Orthophosphate + L-Glutamate + Carbamoyl phosphate (R00575, EC 6.3.5.5). Catalysed by carbamoyl-phosphate synthase large subunit: STMMW_00691; carbamoyl-phosphate synthase small subunit: STMMW_00681.
- 2-Oxoglutaramate => 2-Oxoglutarate. 2-Oxoglutaramate + H2O <=> 2-Oxoglutarate + Ammonia (R00269, EC 3.5.1.3). Catalysed by omega-amidase: STMMW_03191.
- L-Glutamine => D-Glucosamine 6-phosphate. L-Glutamine + D-Fructose 6-phosphate <=> L-Glutamate + D-Glucosamine 6-phosphate (R00768, EC 2.6.1.16). Catalysed by glutamine---fructose-6-phosphate transaminase (isomerizing): STMMW_38461.
- L-Glutamine => 5-Phosphoribosylamine. 5-Phosphoribosylamine + Diphosphate + L-Glutamate <=> L-Glutamine + 5-Phospho-alpha-D-ribose 1-diphosphate + H2O (R01072, EC 2.4.2.14). Catalysed by amidophosphoribosyltransferase: STMMW_23841.
- (S)-1-Pyrroline-5-carboxylate <=> L-Glutamate. (S)-1-Pyrroline-5-carboxylate + NAD+ + 2 H2O <=> L-Glutamate + NADH + H+ (R00707, EC 1.2.1.88). Catalysed by RHH-type transcriptional regulator, proline utilization regulon repressor / proline dehydrogenase / delta 1-pyrroline-5-carboxylate dehydrogenase: STMMW_11331.
- (S)-1-Pyrroline-5-carboxylate <=> L-Glutamate. (S)-1-Pyrroline-5-carboxylate + NADP+ + 2 H2O <=> L-Glutamate + NADPH + H+ (R00708, EC 1.2.1.88). Catalysed by RHH-type transcriptional regulator, proline utilization regulon repressor / proline dehydrogenase / delta 1-pyrroline-5-carboxylate dehydrogenase: STMMW_11331.
- L-Alanine <=> Pyruvate. L-Alanine + 2-Oxoglutarate <=> Pyruvate + L-Glutamate (R00258, EC 2.6.1.2). Catalysed by alanine-synthesizing transaminase: STMMW_23531.
- 2-Oxosuccinamate => Oxaloacetate. 2-Oxosuccinamate + H2O <=> Oxaloacetate + Ammonia (R00348, EC 3.5.1.3). Catalysed by omega-amidase: STMMW_03191.
- L-Aspartate <=> Oxaloacetate. L-Aspartate + 2-Oxoglutarate <=> Oxaloacetate + L-Glutamate (R00355, EC 2.6.1.1). Catalysed by aspartate aminotransferase: STMMW_10091.
- L-Aspartate => Oxaloacetate. L-Aspartate + H2O + Oxygen <=> Oxaloacetate + Ammonia + Hydrogen peroxide (R00357, EC 1.4.3.16). Catalysed by L-aspartate oxidase: STMMW_26611.
- L-Aspartate => L-Asparagine. ATP + L-Aspartate + Ammonia <=> AMP + Diphosphate + L-Asparagine (R00483, EC 6.3.1.1). Catalysed by aspartate--ammonia ligase: STMMW_38611.
- L-Asparagine => L-Aspartate. L-Asparagine + H2O <=> L-Aspartate + Ammonia (R00485, EC 3.5.1.1). Catalysed by L-asparaginase: STMMW_13011, STMMW_30671, STMMW_35871; L-asparaginase / beta-aspartyl-peptidase: STMMW_08981.
- L-Aspartate => Fumarate. L-Aspartate <=> Fumarate + Ammonia (R00490, EC 4.3.1.1). Catalysed by aspartate ammonia-lyase: STMMW_42751.
- L-Aspartate <=> D-Aspartate (R00491, EC 5.1.1.13). Catalysed by aspartate racemase: STMMW_44561.
- L-Aspartate <=> L-Asparagine. ATP + L-Aspartate + L-Glutamine + H2O <=> AMP + Diphosphate + L-Asparagine + L-Glutamate (R00578, EC 6.3.5.4). Catalysed by asparagine synthase (glutamine-hydrolysing): STMMW_07381.
- L-Aspartate => N6-(1,2-Dicarboxyethyl)-AMP. GTP + IMP + L-Aspartate <=> GDP + Orthophosphate + N6-(1,2-Dicarboxyethyl)-AMP (R01135, EC 6.3.4.4). Catalysed by adenylosuccinate synthase: STMMW_43101.
- N6-(1,2-Dicarboxyethyl)-AMP => Fumarate. N6-(1,2-Dicarboxyethyl)-AMP <=> Fumarate + AMP (R01083, EC 4.3.2.2). Catalysed by adenylosuccinate lyase: STMMW_12421.
- L-Aspartate => N-Carbamoyl-L-aspartate. Carbamoyl phosphate + L-Aspartate <=> Orthophosphate + N-Carbamoyl-L-aspartate (R01397, EC 2.1.3.2). Catalysed by aspartate carbamoyltransferase catalytic subunit: STMMW_44051.
- L-Aspartate => N-(L-Arginino)succinate. ATP + L-Citrulline + L-Aspartate <=> AMP + Diphosphate + N-(L-Arginino)succinate (R01954, EC 6.3.4.5). Catalysed by argininosuccinate synthase: STMMW_32891.
- N-(L-Arginino)succinate => Fumarate. N-(L-Arginino)succinate <=> Fumarate + L-Arginine (R01086, EC 4.3.2.1). Catalysed by argininosuccinate lyase: STMMW_40881.
